Arginine and proline metabolism in Methylovorus sp. (strain SIP3-4)
Subsystem of Path2Models BMID000000141948, a genome-scale metabolic model of Methylovorus sp. (strain SIP3-4). It holds 45 reactions and 58 genes.
The model assigns no subsystems; reactions are grouped by the KEGG pathway of their KEGG reaction, so a group may be only a fragment of its pathway. Arrows are two-way because the pipeline did not curate directions.

reaction | equation | compartment | EC | gene rule | PMID
2-(Nomega-L-arginino)succinate arginine-lyase (fumarate-forming) | L-argininium(1+) + fumarate(2-) <=> (N(omega)-L-arginino)succinate(1-) | intracellular | 4.3.2.1 | Msip34_0037 or MetaCyc_GHXQ_37_MONOMER | -
L-Citrulline:L-aspartate ligase (AMP-forming) | H(+) + diphosphate(3-) + AMP + (N(omega)-L-arginino)succinate(1-) <=> L-citrulline zwitterion + ATP + L-aspartate(1-) | intracellular | 6.3.4.5 | Msip34_1558 or MetaCyc_GHXQ_1598_MONOMER | -
Carbamoyl-phosphate:L-ornithine carbamoyltransferase | H(+) + L-citrulline zwitterion + phosphate <=> L-ornithinium(1+) + carbamoyl phosphate(2-) | intracellular | 2.1.3.3 | MetaCyc_GHXQ_1600_MONOMER | -
N2-Acetyl-L-ornithine:L-glutamate N-acetyltransferase | L-ornithinium(1+) + N-acetyl-L-glutamate(2-) <=> N(2)-acetyl-L-ornithine zwitterion + L-glutamate | intracellular | 2.3.1.35 | Msip34_0502 or MetaCyc_GHXQ_516_MONOMER | -
N2-Acetyl-L-ornithine:2-oxoglutarate aminotransferase | 2-oxoglutarate + N(2)-acetyl-L-ornithine zwitterion <=> 2-acetamido-5-oxopentanoate + L-glutamate | intracellular | 2.6.1.11 | Msip34_1561 or MetaCyc_GHXQ_1601_MONOMER | -
N-acetyl-L-glutamate-5-semialdehyde:NADP+ 5-oxidoreductase (phosphrylating) | H(+) + N-acetyl-L-gamma-glutamyl phosphate(3-) + NADPH <=> 2-acetamido-5-oxopentanoate + NADP(+) + phosphate | intracellular | 1.2.1.38 | Msip34_0060 or MetaCyc_GHXQ_60_MONOMER | -
L-Proline:NADP+ 5-oxidoreductase | 2 H(+) + (S)-1-pyrroline-5-carboxylate + NADPH <=> L-proline + NADP(+) | intracellular | 1.5.1.2 | Msip34_0621 or MetaCyc_GHXQ_635_MONOMER | -
trans-4-Hydroxy-L-proline:NADP+ 5-oxidoreductase | H(+) + H(+) + NADPH + 1-pyrroline-3-hydroxy-5-carboxylate <=> NADP(+) + trans-4-hydroxy-L-proline zwitterion | intracellular | 1.5.1.12, 1.5.1.2 | Msip34_0621 | -
trans-4-Hydroxy-L-proline:NAD+ 5-oxidoreductase | H(+) + H(+) + NADH(2-) + 1-pyrroline-3-hydroxy-5-carboxylate <=> NAD(+) + trans-4-hydroxy-L-proline zwitterion | intracellular | 1.5.1.12, 1.5.1.2 | Msip34_0621 | -
trans-4-Hydroxy-L-proline:(acceptor) oxidoreductase | H(+) + FADH2 + 1-pyrroline-3-hydroxy-5-carboxylate <=> trans-4-hydroxy-L-proline zwitterion + FAD | intracellular | 1.5.-.-, 1.5.1.12, 1.5.99.8 | Msip34_0621 | -
L-Proline:NAD+ 5-oxidoreductase | H(+) + H(+) + NADH(2-) + (S)-1-pyrroline-5-carboxylate <=> L-proline + NAD(+) | intracellular | 1.5.1.2, 1.5.99.8 | Msip34_0621 | -
4-aminobutanal:NAD+ 1-oxidoreductase | H2O + 4-ammoniobutanal + NAD(+) <=> 2 H(+) + NADH(2-) + 4-aminobutanoate | intracellular | 1.2.1.-, 1.2.1.19, 1.2.1.3 | Msip34_1176 | -
4-Aminobutyraldehyde:NAD+ oxidoreductase | H2O + 4-ammoniobutanal + NADP(+) <=> 2 H(+) + 4-aminobutanoate + NADPH | intracellular | 1.2.1.3 | Msip34_1176 | -
N4-Acetylaminobutanal:NAD+ oxidoreductase | 2 H(+) + NADH(2-) + 4-acetamidobutanoate <=> 4-acetamidobutanal + H2O + NAD(+) | intracellular | 1.2.1.3 | Msip34_1176 or MetaCyc_GHXQ_120_MONOMER or MetaCyc_GHXQ_1350_MONOMER or MetaCyc_GHXQ_1207_MONOMER | -
L-glutamate:NAD+ oxidoreductase (deaminating) | H2O + NAD(+) + L-glutamate <=> H(+) + NADH(2-) + NH4(+) + 2-oxoglutarate | intracellular | 1.4.1.2, 1.4.1.3, 1.4.1.4 | Msip34_1261 or Msip34_2803 or Msip34_2804 | -
L-erythro-4-hydroxyglutamate:2-oxoglutarate aminotransferase | 2-oxoglutarate + 4-hydroxy-L-glutamate(1-) <=> L-glutamate + D-4-hydroxy-2-oxoglutarate | intracellular | 2.6.1.1, 2.6.1.23 | Msip34_1261 or Msip34_2540 | -
D-Aspartate:2-oxoglutarate aminotransferase | 4-hydroxy-L-glutamate(1-) + oxaloacetate <=> D-4-hydroxy-2-oxoglutarate + D-aspartate(1-) | intracellular | 2.6.1.21 | Msip34_2540 or Msip34_1261 | -
D-4-Hydroxy-2-oxoglutarate glyoxylate-lyase | pyruvate + glyoxylate <=> D-4-hydroxy-2-oxoglutarate | intracellular | 4.1.1.3, 4.1.2.14, 4.1.3.16 | Msip34_1896 | -
L-Glutamate:ammonia ligase (ADP-forming) | H(+) + L-glutamine zwitterion + ADP + phosphate <=> NH4(+) + ATP + L-glutamate | intracellular | 6.3.1.2 | Msip34_0949 or Msip34_2424 or Msip34_2492 or MetaCyc_GHXQ_974_MONOMER or MetaCyc_GHXQ_2476_MONOMER or MetaCyc_GHXQ_2547_MONOMER | -
acetyl-CoA:L-glutamate N-acetyltransferase | H(+) + CoA + N-acetyl-L-glutamate(2-) <=> acetyl-CoA(4-) + L-glutamate | intracellular | 2.1.4.1, 2.3.1.1 | Msip34_0478 or Msip34_0502 or MetaCyc_GHXQ_492_MONOMER or MetaCyc_GHXQ_516_MONOMER | -
ATP:L-glutamate 5-phosphotransferase | ATP + L-glutamate <=> L-gamma-glutamyl phosphate(2-) + ADP | intracellular | 2.7.2.11 | Msip34_0515 or MetaCyc_GHXQ_1530_MONOMER or MetaCyc_GHXQ_529_MONOMER | -
L-glutamate-5-semialdehyde:NADP+ 5-oxidoreductase (phosphorylating) | H(+) + L-gamma-glutamyl phosphate(2-) + NADPH <=> L-glutamic 5-semialdehyde zwitterion + NADP(+) + phosphate | intracellular | 1.2.1.41 | Msip34_0571 or MetaCyc_GHXQ_585_MONOMER | -
R03314 | H(+) + H2O + (S)-1-pyrroline-5-carboxylate <=> L-glutamic 5-semialdehyde zwitterion | intracellular | - | - | -
L-Glutamate:NADP+ oxidoreductase (deaminating) | H2O + NADP(+) + L-glutamate <=> H(+) + NH4(+) + 2-oxoglutarate + NADPH | intracellular | 1.4.1.13, 1.4.1.2, 1.4.1.3, 1.4.1.4 | Msip34_1261 or Msip34_2803 or Msip34_2804 or MetaCyc_GHXQ_2859_MONOMER | -
N2-succinyl-L-ornithine:2-oxoglutarate 5-aminotransferase | N(2)-succinyl-L-ornithinate(1-) + 2-oxoglutarate <=> N-succinyl-L-glutamic 5-semialdehyde(2-) + L-glutamate | intracellular | 2.6.1.81 | MetaCyc_GHXQ_1601_MONOMER | -
L-Glutamine amidohydrolase | H2O + L-glutamine zwitterion <=> NH4(+) + L-glutamate | intracellular | 1.4.1.13, 1.4.7.1, 3.5.1.2, 3.5.1.38, 4.3.3.6, 6.3.5.4, 6.3.5.5 | Msip34_0949 or Msip34_2424 or Msip34_2492 or MetaCyc_GHXQ_1921_MONOMER or MetaCyc_GHXQ_1922_MONOMER or MetaCyc_GHXQ_2473_MONOMER or MetaCyc_GHXQ_2859_MONOMER | -
N-succinyl-L-glutamate amidohydrolase | succinate(2-) + L-glutamate <=> N-(3-carboxylatopropanoyl)-L-glutamate(3-) + H2O | intracellular | 3.5.1.96 | MetaCyc_GHXQ_1387_MONOMER | -
N-succinyl-L-glutamate 5-semialdehyde:NAD+ oxidoreductase | 2 H(+) + NADH(2-) + N-(3-carboxylatopropanoyl)-L-glutamate(3-) <=> N-succinyl-L-glutamic 5-semialdehyde(2-) + H2O + NAD(+) | intracellular | 1.2.1.71 | MetaCyc_GHXQ_120_MONOMER | -
Urea amidohydrolase | 2 H(+) + urea + H2O <=> CO(2) + 2 NH4(+) | intracellular | 3.5.1.5 | Msip34_0703 or Msip34_0704 or Msip34_0705 or MetaCyc_GHXQ_726_MONOMER or MetaCyc_GHXQ_727_MONOMER or MetaCyc_GHXQ_728_MONOMER | -
L-arginine carboxy-lyase (agmatine-forming) | H(+) + L-argininium(1+) <=> CO(2) + agmatinium(2+) | intracellular | 4.1.1.19 | Msip34_0887 | -
Carbon-dioxide:ammonia ligase (ADP-forming,carbamate-phosphorylating) | 3 H(+) + carbamoyl phosphate(2-) + 2 ADP + phosphate <=> CO(2) + NH4(+) + H2O + 2 ATP | intracellular | 6.3.4.16 | MetaCyc_GHXQ_1921_MONOMER or MetaCyc_GHXQ_1922_MONOMER | -
N2-succinyl-L-arginine iminohydrolase (decarboxylating) | 2 H(+) + N(2)-(3-carboxylatopropionyl)-L-arginine(1-) + 2 H2O <=> N(2)-succinyl-L-ornithinate(1-) + CO(2) + 2 NH4(+) | intracellular | 2.6.1.69, 3.5.3.23 | - | -
ATP:carbamate phosphotransferase | 2 H(+) + carbamoyl phosphate(2-) + ADP <=> CO(2) + NH4(+) + ATP | intracellular | 2.7.2.2 | - | -
urea-1-carboxylate amidohydrolase | 3 H(+) + urea-1-carboxylate + H2O <=> 2 CO(2) + 2 NH4(+) | intracellular | 3.5.1.54 | MetaCyc_GHXQ_978_MONOMER | -
S-adenosyl-L-methionine carboxy-lyase [(5-deoxy-5-adenosyl)(3-aminopropyl)methylsulfonium-forming] | H(+) + S-adenosyl-L-methionine <=> CO(2) + S-adenosylmethioninaminium | intracellular | 4.1.1.50 | - | -
S-adenosylmethioninamine:putrescine 3-aminopropyltransferase | H(+) + spermidine(3+) + 5'-S-methyl-5'-thioadenosine <=> putrescine + S-adenosylmethioninaminium | intracellular | 2.5.1.16 | Msip34_0893 or MetaCyc_GHXQ_918_MONOMER | -
S-adenosylmethioninamine:spermidine 3-aminopropyltransferase | H(+) + 5'-S-methyl-5'-thioadenosine + spermine(4+) <=> spermidine(3+) + S-adenosylmethioninaminium | intracellular | 2.5.1.16, 2.5.1.22 | Msip34_0893 | -
4-Guanidinobutanamide amidohydrolase | H2O + 4-guanidiniumylbutanamide(1+) <=> 4-guanidinobutanoic acid zwitterion + NH4(+) | intracellular | 3.5.1.4 | MetaCyc_GHXQ_2586_MONOMER | -
R00135 | H2O + a peptide <=> L-proline + a peptide | intracellular | 3.4.11.5 | Msip34_2349 | -
L-proline:(acceptor) oxidoreductase | H(+) + AH2 + (S)-1-pyrroline-5-carboxylate <=> L-proline + an oxidized electron acceptor | intracellular | 1.5.99.8 | Msip34_0621 | -
N2-Acetyl-L-ornithine amidohydrolase | H2O + N(2)-acetyl-L-ornithine zwitterion <=> L-ornithinium(1+) + acetate | intracellular | 3.5.1.14, 3.5.1.16 | Msip34_0502 or MetaCyc_GHXQ_309_MONOMER | -
ATP:N-acetyl-L-glutamate 5-phosphotransferase | ATP + N-acetyl-L-glutamate(2-) <=> N-acetyl-L-gamma-glutamyl phosphate(3-) + ADP | intracellular | 2.7.2.8 | Msip34_0475 or MetaCyc_GHXQ_489_MONOMER | -
Urea:carbon-dioxide ligase (ADP-forming) | H(+) + urea-1-carboxylate + ADP + phosphate <=> urea + ATP + bicarbonate | intracellular | 6.3.4.6 | Msip34_0953 | -
Creatine amidinohydrolase | H2O + creatine zwitterion <=> urea + sarcosine | intracellular | 3.5.3.3 | - | -
Creatinine amidohydrolase | creatinine + H2O <=> creatine zwitterion | intracellular | 3.5.2.10 | Msip34_0948 or MetaCyc_GHXQ_973_MONOMER | -